Glycine, serine and threonine metabolism in Prochlorococcus marinus (strain MIT 9313)
Subsystem of Path2Models BMID000000140492, a genome-scale metabolic model of Prochlorococcus marinus (strain MIT 9313). It holds 22 reactions and 19 genes.
The model assigns no subsystems; reactions are grouped by the KEGG pathway of their KEGG reaction, so a group may be only a fragment of its pathway. Arrows are two-way because the pipeline did not curate directions.

1. 3-Phospho-D-glycerate:NAD+ 2-oxidoreductase, EC 1.1.1.95
   H(+) + NADH(2-) + 3-phospho-hydroxypyruvate ⇌ 3-phospho-D-glycerate + NAD(+)  (intracellular)
   Genes: PMT1431
   KEGG R01513

2. 2-Phospho-D-glycerate 2,3-phosphomutase, EC 5.4.2.1, 5.4.2.4
   3-phospho-D-glycerate ⇌ 2-phospho-D-glycerate  (intracellular)
   Genes: PMT1105 or PMT1252 or PMT1446
   KEGG R01518

3. ATP:(R)-glycerate 3-phosphotransferase, EC 2.7.1.31
   H(+) + 3-phospho-D-glycerate + ADP ⇌ D-glycerate + ATP  (intracellular)
   Genes: PMT0758
   KEGG R01514

4. L-Homoserine:NAD+ oxidoreductase, EC 1.1.1.3
   H(+) + NADH(2-) + L-aspartate 4-semialdehyde ⇌ L-homoserine zwitterion + NAD(+)  (intracellular)
   Genes: PMT1143
   KEGG R01773

5. ATP:L-homoserine O-phosphotransferase, EC 2.7.1.39
   H(+) + O-phosphonato-L-homoserine(2-) + ADP ⇌ ATP + L-homoserine zwitterion  (intracellular)
   Genes: PMT0426
   KEGG R01771

6. L-homoserine:NADP+ oxidoreductase, EC 1.1.1.3
   H(+) + L-aspartate 4-semialdehyde + NADPH ⇌ L-homoserine zwitterion + NADP(+)  (intracellular)
   Genes: PMT1143
   KEGG R01775

7. L-Aspartate-4-semialdehyde:NADP+ oxidoreductase (phosphorylating), EC 1.2.1.11
   H(+) + 4-phosphonato-L-aspartic acid(2-) + NADPH ⇌ L-aspartate 4-semialdehyde + NADP(+) + phosphate  (intracellular)
   Genes: PMT0064
   KEGG R02291

8. dihydrolipoylprotein:NAD+ oxidoreductase, EC 1.8.1.4
   H(+) + NADH(2-) + lipoylprotein ⇌ dihydrolipoylprotein + NAD(+)  (intracellular)
   Genes: PMT0335
   KEGG R03815

9. S-aminomethyldihydrolipoylprotein:(6S)-tetrahydrofolate aminomethyltransferase (ammonia-forming), EC 2.1.2.10
   NH4(+) + dihydrolipoylprotein + (6R)-5,10-methylenetetrahydrofolate ⇌ (6S)-5,6,7,8-tetrahydrofolate + S(8)-aminomethyldihydrolipoylprotein  (intracellular)
   Genes: PMT2215 or PMT1847
   KEGG R04125

10. glycine:lipoylprotein oxidoreductase (decarboxylating and acceptor-aminomethylating), EC 1.4.4.2
   CO(2) + S(8)-aminomethyldihydrolipoylprotein ⇌ glycine + lipoylprotein  (intracellular)
   Genes: PMT2169
   KEGG R03425

11. L-Serine:glyoxylate aminotransferase, EC 2.6.1.45
   L-serine + glyoxylate ⇌ glycine + 3-hydroxypyruvate  (intracellular)
   Genes: PMT0600 or PMT1847
   KEGG R00588

12. 5,10-Methylenetetrahydrofolate:glycine hydroxymethyltransferase, EC 2.1.2.1
   (6R)-5,10-methylenetetrahydrofolate + H2O + glycine ⇌ L-serine + (6S)-5,6,7,8-tetrahydrofolate  (intracellular)
   Genes: PMT1847 or PMT2215
   KEGG R00945

13. L-Serine:pyruvate aminotransferase, EC 2.6.1.51
   pyruvate + L-serine ⇌ L-alanine zwitterion + 3-hydroxypyruvate  (intracellular)
   Genes: PMT0600
   KEGG R00585

14. L-serine ammonia-lyase, EC 4.2.1.13, 4.3.1.15, 4.3.1.17, 4.3.1.19
   NH4(+) + pyruvate ⇌ L-serine  (intracellular)
   Genes: PMT0684
   KEGG R00220

15. L-serine hydro-lyase [adding 1-C-(indol-3-yl)glycerol 3-phosphate; L-tryptophan and glyceraldehyde-3-phosphate-forming], EC 4.2.1.20
   H2O + D-glyceraldehyde 3-phosphate + L-tryptophan zwitterion ⇌ L-serine + (1S,2R)-1-C-(indol-3-yl)glycerol 3-phosphate(2-)  (intracellular)
   Genes: PMT0465 or PMT2027
   KEGG R02722

16. Glycine:2-oxoglutarate aminotransferase, EC 2.6.1.4, 2.6.1.44
   2-oxoglutarate + glycine ⇌ glyoxylate + L-glutamate  (intracellular)
   Genes: PMT0600
   KEGG R00372

17. Glycine:ferricytochrome-c oxidoreductase (deaminating), EC 1.4.2.1
   H2O + 2 ferricytochrome c + glycine ⇌ 2 H(+) + NH4(+) + 2 ferrocytochrome c + glyoxylate  (intracellular)
   Genes: PMT0600
   KEGG R00364

18. glycine:oxygen oxidoreductase (deaminating), EC 1.4.3.19, 1.4.3.3
   H2O + glycine + dioxygen ⇌ NH4(+) + hydrogen peroxide + glyoxylate  (intracellular)
   Genes: PMT0600
   KEGG R00366

19. L-threonine ammonia-lyase (2-oxobutanoate-forming), EC 4.3.1.19
   NH4(+) + 2-oxobutanoate ⇌ L-threonine zwitterion  (intracellular)
   Genes: PMT0684
   KEGG R00996

20. O-phospho-L-homoserine phosphate-lyase (adding water;L-threonine-forming), EC 4.2.3.1, 4.2.99.2
   O-phosphonato-L-homoserine(2-) + H2O ⇌ L-threonine zwitterion + phosphate  (intracellular)
   Genes: PMT2274
   KEGG R01466

21. ATP:L-aspartate 4-phosphotransferase, EC 2.7.2.4
   ATP + L-aspartate(1-) ⇌ 4-phosphonato-L-aspartic acid(2-) + ADP  (intracellular)
   Genes: PMT0073
   KEGG R00480

22. Trimethylaminoacetate:L-homosysteine S-methyltransferase, EC 2.1.1.5
   homocysteine zwitterion + betaine ⇌ N,N-dimethylglycine zwitterion + L-methionine zwitterion  (intracellular)
   Genes: PMT0729
   KEGG R02821